Pathway: Biosynthesis of secondary metabolites - Microlunatus sp. Gsoil 973 (part 3 of 3)
KEGG pathway micg01110
Organism: Microlunatus sp. Gsoil 973 (Prokaryotes > Bacteria > Actinomycetota > Microlunatus)
Projected from a reference pathway through KEGG orthologs, so not all of it need apply to this organism.

[Further reactions]
sn-Glycerol 3-phosphate <=> Glycerone phosphate. sn-Glycerol 3-phosphate + NAD+ <=> Glycerone phosphate + NADH + H+ (R00842, EC 1.1.1.94). Catalysed by glycerol-3-phosphate dehydrogenase (NAD(P)+): GJV80_10010.
sn-Glycerol 3-phosphate <=> Glycerone phosphate. sn-Glycerol 3-phosphate + NADP+ <=> Glycerone phosphate + NADPH + H+ (R00844, EC 1.1.1.94). Catalysed by glycerol-3-phosphate dehydrogenase (NAD(P)+): GJV80_10010.
sn-Glycerol 3-phosphate <=> Glycerone phosphate. sn-Glycerol 3-phosphate + FAD <=> Glycerone phosphate + FADH2 (R00848, EC 1.1.5.3). Catalysed by glycerol-3-phosphate dehydrogenase: GJV80_00585.
D-Ribulose 5-phosphate <=> D-Xylulose 5-phosphate (R01529, EC 5.1.3.1). Catalysed by ribulose-phosphate 3-epimerase: rpe (GJV80_07725).
2-Polyprenyl-6-methoxy-1,4-benzoquinone <=> 2-Polyprenyl-3-methyl-6-methoxy-1,4-benzoquinone. 2-Polyprenyl-6-methoxy-1,4-benzoquinone + S-Adenosyl-L-methionine <=> 2-Polyprenyl-3-methyl-6-methoxy-1,4-benzoquinone + S-Adenosyl-L-homocysteine (R08774). Catalysed by demethylmenaquinone methyltransferase / 2-methoxy-6-polyprenyl-1,4-benzoquinol methylase: ubiE.
D-Fructose 1,6-bisphosphate <=> Glycerone phosphate + D-Glyceraldehyde 3-phosphate (R01068, EC 4.1.2.13). Catalysed by fructose-bisphosphate aldolase, class II: GJV80_13340, fbaA (GJV80_20170).
D-Glyceraldehyde 3-phosphate <=> Glycerone phosphate (R01015, EC 5.3.1.1). Catalysed by triosephosphate isomerase (TIM): GJV80_03155, GJV80_08705.
D-Glyceraldehyde 3-phosphate <=> 3-Phospho-D-glyceroyl phosphate. D-Glyceraldehyde 3-phosphate + Orthophosphate + NAD+ <=> 3-Phospho-D-glyceroyl phosphate + NADH + H+ (R01061, EC 1.2.1.12). Catalysed by glyceraldehyde 3-phosphate dehydrogenase (phosphorylating): gap (GJV80_03145).
D-Glyceraldehyde 3-phosphate + D-Fructose 6-phosphate <=> D-Erythrose 4-phosphate + D-Xylulose 5-phosphate. D-Fructose 6-phosphate + D-Glyceraldehyde 3-phosphate <=> D-Erythrose 4-phosphate + D-Xylulose 5-phosphate (R01067, EC 2.2.1.1). Catalysed by transketolase: GJV80_03240, GJV80_05325, GJV80_05330.
D-Glyceraldehyde 3-phosphate + Sedoheptulose 7-phosphate <=> D-Xylulose 5-phosphate + D-Ribose 5-phosphate. Sedoheptulose 7-phosphate + D-Glyceraldehyde 3-phosphate <=> D-Ribose 5-phosphate + D-Xylulose 5-phosphate (R01641, EC 2.2.1.1). Catalysed by transketolase: GJV80_03240, GJV80_05325, GJV80_05330.
D-Ribose 5-phosphate <=> 5-Phospho-alpha-D-ribose 1-diphosphate. ATP + D-Ribose 5-phosphate <=> AMP + 5-Phospho-alpha-D-ribose 1-diphosphate (R01049, EC 2.7.6.1). Catalysed by ribose-phosphate pyrophosphokinase: GJV80_12860, prs (GJV80_13990).
D-Ribose 5-phosphate <=> D-Ribulose 5-phosphate (R01056, EC 5.3.1.6). Catalysed by ribose 5-phosphate isomerase B: GJV80_00910, GJV80_08710, GJV80_13065.
D-Glyceraldehyde 3-phosphate + Sedoheptulose 7-phosphate <=> D-Erythrose 4-phosphate + D-Fructose 6-phosphate. Sedoheptulose 7-phosphate + D-Glyceraldehyde 3-phosphate <=> D-Erythrose 4-phosphate + D-Fructose 6-phosphate (R08575, EC 2.2.1.2). Catalysed by transaldolase: tal (GJV80_03235).
D-Fructose 6-phosphate <=> D-Fructose 1,6-bisphosphate. Diphosphate + D-Fructose 6-phosphate <=> Orthophosphate + D-Fructose 1,6-bisphosphate (R00764, EC 2.7.1.90). Catalysed by diphosphate-dependent phosphofructokinase: GJV80_08040.
L-2-Aminoadipate <=> 2-Oxoadipate. L-2-Aminoadipate + 2-Oxoglutarate <=> 2-Oxoadipate + L-Glutamate (R01939, EC 2.6.1.39). Catalysed by 2-aminoadipate transaminase: GJV80_09820, GJV80_18845, GJV80_20720.
2-Oxoadipate <=> Glutaryl-CoA. 2-Oxoadipate + CoA + NAD+ <=> Glutaryl-CoA + CO2 + NADH + H+ (R01933, EC 1.2.1.-). Catalysed by dihydrolipoyl dehydrogenase: lpdA, GJV80_11750.
Glutaryl-CoA <=> Crotonoyl-CoA. Glutaryl-CoA + Electron-transferring flavoprotein <=> Crotonoyl-CoA + Reduced electron-transferring flavoprotein + CO2 (R02488, EC 1.3.8.6). Catalysed by glutaryl-CoA dehydrogenase: GJV80_22785.
Deacetylcephalosporin C <=> Cephalosporin C. Cephalosporin C + H2O <=> Deacetylcephalosporin C + Acetate (R03062, EC 3.1.1.41). Catalysed by cephalosporin-C deacetylase: GJV80_14795, GJV80_17955.
Indole <=> L-Tryptophan. L-Serine + Indole <=> L-Tryptophan + H2O (R00674, EC 4.2.1.20). Catalysed by tryptophan synthase alpha chain: GJV80_05755; tryptophan synthase beta chain: trpB.
L-Arginine <=> L-Citrulline. L-Arginine + H2O <=> L-Citrulline + Ammonia (R00552, EC 3.5.3.6). Catalysed by arginine deiminase: GJV80_16375.
Propanoyl-CoA <=> (S)-Methylmalonyl-CoA. ATP + Propanoyl-CoA + HCO3- <=> ADP + Orthophosphate + (S)-Methylmalonyl-CoA (R01859, EC 6.4.1.3). Catalysed by acetyl-CoA/propionyl-CoA/long-chain acyl-CoA carboxylase, biotin carboxylase, biotin carboxyl carrier protein: GJV80_22855; acetyl-CoA/propionyl-CoA carboxylase carboxyl transferase subunit: GJV80_02455; propionyl-CoA/long-chain acyl-CoA carboxylase carboxyl transferase subunit: GJV80_22955.
Prephenate <=> 3-(4-Hydroxyphenyl)pyruvate. Prephenate + NAD+ <=> 3-(4-Hydroxyphenyl)pyruvate + CO2 + NADH + H+ (R01728, EC 1.3.1.12). Catalysed by prephenate dehydrogenase: GJV80_05945.
Isocitrate <=> Oxalosuccinate. Isocitrate + NADP+ <=> Oxalosuccinate + NADPH + H+ (R01899, EC 1.1.1.42). Catalysed by isocitrate dehydrogenase: GJV80_00735.
Oxalosuccinate <=> 2-Oxoglutarate. Oxalosuccinate <=> 2-Oxoglutarate + CO2 (R00268, EC 1.1.1.42). Catalysed by isocitrate dehydrogenase: GJV80_00735.
(S)-Malate <=> Fumarate. (S)-Malate <=> Fumarate + H2O (R01082, EC 4.2.1.2). Catalysed by fumarate hydratase, class II: GJV80_12430.
D-Glucose 1-phosphate <=> alpha-D-Glucose 6-phosphate (R00959, EC 5.4.2.2). Catalysed by phosphoglucomutase: GJV80_05555.
alpha-D-Glucose 6-phosphate <=> beta-D-Glucose 6-phosphate (R02739, EC 5.3.1.9). Catalysed by glucose-6-phosphate isomerase: GJV80_19715.
beta-D-Glucose 6-phosphate <=> D-Glucono-1,5-lactone 6-phosphate. beta-D-Glucose 6-phosphate + NADP+ <=> D-Glucono-1,5-lactone 6-phosphate + NADPH + H+ (R02736, EC 1.1.1.363, 1.1.1.49). Catalysed by glucose-6-phosphate 1-dehydrogenase: GJV80_03225, zwf (GJV80_11950).
D-Glucono-1,5-lactone 6-phosphate <=> 6-Phospho-D-gluconate. D-Glucono-1,5-lactone 6-phosphate + H2O <=> 6-Phospho-D-gluconate (R02035, EC 3.1.1.31). Catalysed by 6-phosphogluconolactonase: pgl (GJV80_03215); 6-phosphogluconolactonase: GJV80_03465.
6-Phospho-D-gluconate <=> D-Ribulose 5-phosphate. 6-Phospho-D-gluconate + NADP+ <=> D-Ribulose 5-phosphate + CO2 + NADPH + H+ (R01528, EC 1.1.1.44). Catalysed by 6-phosphogluconate dehydrogenase: gnd (GJV80_18735), gndA (GJV80_20650).
6-Phospho-D-gluconate <=> D-Ribulose 5-phosphate. 6-Phospho-D-gluconate + NAD+ <=> D-Ribulose 5-phosphate + CO2 + NADH + H+ (R10221, EC 1.1.1.343). Catalysed by 6-phosphogluconate dehydrogenase: gnd, gndA.
beta-D-Glucose 6-phosphate <=> D-Glucono-1,5-lactone 6-phosphate. beta-D-Glucose 6-phosphate + NAD+ <=> D-Glucono-1,5-lactone 6-phosphate + NADH + H+ (R10907, EC 1.1.1.363, 1.1.1.388). Catalysed by glucose-6-phosphate 1-dehydrogenase: GJV80_03225, zwf; NAD+ dependent glucose-6-phosphate dehydrogenase: GJV80_12200.
alpha-D-Glucose 6-phosphate <=> beta-D-Fructose 6-phosphate (R02740, EC 5.3.1.9). Catalysed by glucose-6-phosphate isomerase: GJV80_19715.
alpha-D-Glucose 6-phosphate <=> D-Fructose 6-phosphate (R13199, EC 5.3.1.9). Catalysed by glucose-6-phosphate isomerase: GJV80_19715.
D-Glucose 1-phosphate <=> D-Glucose 6-phosphate (R08639, EC 5.4.2.2). Catalysed by phosphoglucomutase: GJV80_05555.
D-Glucose 6-phosphate <=> D-Glucose. ATP + D-Glucose <=> ADP + D-Glucose 6-phosphate (R00299, EC 2.7.1.2). Catalysed by glucokinase: GJV80_02615, GJV80_02625, GJV80_13350, GJV80_15985.
D-Glucono-1,5-lactone <=> D-Gluconic acid. D-Glucono-1,5-lactone + H2O <=> D-Gluconic acid (R01519, EC 3.1.1.17). Catalysed by gluconolactonase: GJV80_15795.
D-Gluconic acid <=> 6-Phospho-D-gluconate. ATP + D-Gluconic acid <=> ADP + 6-Phospho-D-gluconate (R01737, EC 2.7.1.12). Catalysed by gluconokinase: GJV80_20655.
D-Glucose 6-phosphate <=> D-Fructose 6-phosphate (R00771, EC 5.3.1.9). Catalysed by glucose-6-phosphate isomerase: GJV80_19715.
1D-myo-Inositol 3-phosphate <=> myo-Inositol. 1D-myo-Inositol 3-phosphate + H2O <=> myo-Inositol + Orthophosphate (R01187, EC 3.1.3.25). Catalysed by myo-inositol-1(or 4)-monophosphatase: GJV80_01145, GJV80_09300.
myo-Inositol <=> 2,4,6/3,5-Pentahydroxycyclohexanone. myo-Inositol + NAD+ <=> 2,4,6/3,5-Pentahydroxycyclohexanone + NADH + H+ (R01183, EC 1.1.1.18). Catalysed by myo-inositol 2-dehydrogenase / D-chiro-inositol 1-dehydrogenase: GJV80_00150.
Starch <=> D-Glucose 1-phosphate. Starch + Orthophosphate <=> Amylose + D-Glucose 1-phosphate (R02111, EC 2.4.1.1). Catalysed by glycogen phosphorylase: glgP (GJV80_05590); 4-alpha-glucanotransferase: malQ (GJV80_03585).
O-Succinyl-L-homoserine <=> Succinate + L-Cystathionine. O-Succinyl-L-homoserine + L-Cysteine <=> L-Cystathionine + Succinate (R03260, EC 2.5.1.48). Catalysed by cystathionine gamma-synthase: GJV80_10005, GJV80_12605.
Succinate <=> Succinyl-CoA. ATP + Succinate + CoA <=> ADP + Orthophosphate + Succinyl-CoA (R00405, EC 6.2.1.5). Catalysed by succinyl-CoA synthetase alpha subunit: sucD (GJV80_22620); succinyl-CoA synthetase beta subunit: sucC (GJV80_22615).
Succinate <=> Fumarate. Quinone + Succinate <=> Hydroquinone + Fumarate (R02164, EC 1.3.5.1). Catalysed by succinate dehydrogenase flavoprotein subunit: sdhA (GJV80_03995); succinate dehydrogenase iron-sulfur subunit: GJV80_04000; succinate dehydrogenase cytochrome b subunit: GJV80_03990; succinate dehydrogenase flavoprotein subunit: frdA (GJV80_03970); succinate dehydrogenase iron-sulfur subunit: GJV80_03975; succinate dehydrogenase subunit C: GJV80_03980; succinate dehydrogenase subunit D: GJV80_03985.
L-Threonine <=> Glycine. L-Threonine <=> Glycine + Acetaldehyde (R00751, EC 4.1.2.48). Catalysed by threonine aldolase: GJV80_02655, GJV80_06205.
gamma-Carotene <=> Chlorobactene. gamma-Carotene + 2 Acceptor <=> Chlorobactene + 2 Reduced acceptor (R07541, EC 1.3.99.39). Catalysed by carotenoid phi-ring synthase / carotenoid chi-ring synthase: GJV80_17605.
Penicillin <=> 6-Aminopenicillanate. Penicillin + H2O <=> Carboxylate + 6-Aminopenicillanate (R02170, EC 3.5.1.11). Catalysed by penicillin G amidase: GJV80_12340, GJV80_13245.
Fe-coproporphyrin III <=> Coproporphyrin III. Fe-coproporphyrin III + 2 H+ <=> Coproporphyrin III + Fe2+ (R11329, EC 4.99.1.9). Catalysed by protoporphyrin/coproporphyrin ferrochelatase: GJV80_09050.
Aminofructose 6-phosphate <=> Iminoerythrose 4-phosphate. Aminofructose 6-phosphate + D-Ribose 5-phosphate <=> Iminoerythrose 4-phosphate + Sedoheptulose 7-phosphate (R06590, EC 2.2.1.1). Catalysed by transketolase: GJV80_03240, GJV80_05325, GJV80_05330.
AMP <=> ADP. ATP + AMP <=> 2 ADP (R00127, EC 2.7.4.3). Catalysed by adenylate kinase: GJV80_22075.
IMP <=> 1-(5'-Phosphoribosyl)-5-formamido-4-imidazolecarboxamide. IMP + H2O <=> 1-(5'-Phosphoribosyl)-5-formamido-4-imidazolecarboxamide (R01127, EC 3.5.4.10). Catalysed by phosphoribosylaminoimidazolecarboxamide formyltransferase / IMP cyclohydrolase: GJV80_12720; IMP cyclohydrolase: GJV80_09660.
IMP <=> Xanthosine 5'-phosphate. IMP + NAD+ + H2O <=> Xanthosine 5'-phosphate + NADH + H+ (R01130, EC 1.1.1.205). Catalysed by IMP dehydrogenase: guaB (GJV80_22485), GJV80_22490.
Xanthosine 5'-phosphate <=> Xanthine. Xanthosine 5'-phosphate + Diphosphate <=> Xanthine + 5-Phospho-alpha-D-ribose 1-diphosphate (R02142, EC 2.4.2.8). Catalysed by hypoxanthine phosphoribosyltransferase: hpt (GJV80_14745).
Xanthosine 5'-phosphate <=> Xanthosine. Xanthosine 5'-phosphate + H2O <=> Xanthosine + Orthophosphate (R02719, EC 3.1.3.5). Catalysed by 5'-nucleotidase: GJV80_13645.
Xanthosine <=> Xanthine. Xanthosine + H2O <=> Xanthine + D-Ribose (R02143, EC 3.2.2.1). Catalysed by purine nucleosidase: GJV80_17250.
Xanthosine <=> Xanthine. Xanthosine + Orthophosphate <=> Xanthine + alpha-D-Ribose 1-phosphate (R02297, EC 2.4.2.1). Catalysed by purine-nucleoside phosphorylase: GJV80_22810.
L-Asparagine <=> L-Aspartate. L-Asparagine + H2O <=> L-Aspartate + Ammonia (R00485, EC 3.5.1.1). Catalysed by L-asparaginase / beta-aspartyl-peptidase: GJV80_09415.
Sulfate <=> Adenylyl sulfate. ATP + Sulfate <=> Diphosphate + Adenylyl sulfate (R00529, EC 2.7.7.4). Catalysed by sulfate adenylyltransferase subunit 1: cysN (GJV80_11180); sulfate adenylyltransferase subunit 2: cysD (GJV80_11185).
Ethanol <=> Acetaldehyde. Ethanol + NADP+ <=> Acetaldehyde + NADPH + H+ (R00746, EC 1.1.1.2). Catalysed by alcohol dehydrogenase (NADP+): GJV80_05795.
Ethanol <=> Acetaldehyde. Ethanol + NAD+ <=> Acetaldehyde + NADH + H+ (R00754, EC 1.1.1.1). Catalysed by alcohol dehydrogenase, propanol-preferring: GJV80_06775, GJV80_09060, GJV80_12575.
5-Phosphoribosylamine <=> 5-Phospho-alpha-D-ribose 1-diphosphate. 5-Phosphoribosylamine + Diphosphate + L-Glutamate <=> L-Glutamine + 5-Phospho-alpha-D-ribose 1-diphosphate + H2O (R01072, EC 2.4.2.14). Catalysed by amidophosphoribosyltransferase: GJV80_20350, purF (GJV80_21845).
L-Leucine <=> 4-Methyl-2-oxopentanoate. L-Leucine + 2-Oxoglutarate <=> 4-Methyl-2-oxopentanoate + L-Glutamate (R01090, EC 2.6.1.42). Catalysed by branched-chain amino acid aminotransferase: GJV80_10100, GJV80_19215.
alpha-D-Glucose <=> beta-D-Glucose (R01602, EC 5.1.3.3). Catalysed by aldose 1-epimerase: GJV80_08045, GJV80_09725.
beta-D-Glucose <=> beta-D-Glucose 6-phosphate. ATP + beta-D-Glucose <=> ADP + beta-D-Glucose 6-phosphate (R01600, EC 2.7.1.2). Catalysed by glucokinase: GJV80_02615, GJV80_02625, GJV80_13350, GJV80_15985.
beta-D-Glucose <=> beta-D-Glucose 6-phosphate. Polyphosphate + beta-D-Glucose <=> Polyphosphate + beta-D-Glucose 6-phosphate (R02187, EC 2.7.1.63). Catalysed by polyphosphate glucokinase: GJV80_19790.
Apo-[acyl-carrier protein] <=> Acyl-carrier protein. CoA + Apo-[acyl-carrier protein] <=> Adenosine 3',5'-bisphosphate + Acyl-carrier protein (R01625, EC 2.7.8.7). Catalysed by holo-[acyl-carrier protein] synthase: GJV80_22380.
alpha-D-Glucose <=> alpha-D-Glucose 6-phosphate. ATP + alpha-D-Glucose <=> ADP + alpha-D-Glucose 6-phosphate (R01786, EC 2.7.1.2). Catalysed by glucokinase: GJV80_02615, GJV80_02625, GJV80_13350, GJV80_15985.
alpha-D-Glucose <=> alpha-D-Glucose 6-phosphate. Polyphosphate + alpha-D-Glucose <=> Polyphosphate + alpha-D-Glucose 6-phosphate (R02189, EC 2.7.1.63). Catalysed by polyphosphate glucokinase: GJV80_19790.
N-Acetylornithine <=> N-Acetyl-L-glutamate 5-semialdehyde. N-Acetylornithine + 2-Oxoglutarate <=> N-Acetyl-L-glutamate 5-semialdehyde + L-Glutamate (R02283, EC 2.6.1.11). Catalysed by acetylornithine/N-succinyldiaminopimelate aminotransferase: GJV80_10550.
Prunasin <=> Mandelonitrile. Prunasin + H2O <=> Mandelonitrile + D-Glucose (R02558, EC 3.2.1.21). Catalysed by beta-glucosidase: GJV80_19275; beta-glucosidase: GJV80_03855.
Long-chain acyl-CoA <=> Long-chain alcohol. Long-chain acyl-CoA + 2 NADPH + 2 H+ <=> Long-chain alcohol + 2 NADP+ + CoA (R10104, EC 1.2.1.84). Catalysed by alcohol-forming fatty acyl-CoA reductase: GJV80_05890.
Long-chain alcohol <=> Wax ester. Long-chain acyl-CoA + Long-chain alcohol <=> CoA + Wax ester (R13459, EC 2.3.1.75). Catalysed by wax synthase / diacylglycerol O-acyltransferase: GJV80_04415.
(R,R)-Butane-2,3-diol <=> (R)-Acetoin. (R,R)-Butane-2,3-diol + NAD+ <=> (R)-Acetoin + NADH + H+ (R02946, EC 1.1.1.4). Catalysed by meso-butanediol dehydrogenase / (S,S)-butanediol dehydrogenase / diacetyl reductase: GJV80_11085.
Prunasin <=> Amygdalin. Prunasin + D-Glucose <=> Amygdalin + H2O (R02985, EC 3.2.1.21). Catalysed by beta-glucosidase: GJV80_19275; beta-glucosidase: GJV80_03855.
(S)-3-Hydroxybutanoyl-CoA <=> Crotonoyl-CoA. (S)-3-Hydroxybutanoyl-CoA <=> Crotonoyl-CoA + H2O (R03026, EC 4.2.1.150, 4.2.1.17). Catalysed by enoyl-CoA hydratase: GJV80_05620; short-chain-enoyl-CoA hydratase: GJV80_21350.
(S)-2-Methylbutanoyl-CoA <=> 2-Methylbut-2-enoyl-CoA. (S)-2-Methylbutanoyl-CoA + Acceptor <=> 2-Methylbut-2-enoyl-CoA + Reduced acceptor (R03172, EC 1.3.8.5). Catalysed by short-chain 2-methylacyl-CoA dehydrogenase: GJV80_22880.
Links (S)-2-Methylbutanoyl-CoA and CoA. (S)-2-Methylbutanoyl-CoA + Enzyme N6-(dihydrolipoyl)lysine <=> CoA + [Dihydrolipoyllysine-residue (2-methylpropanoyl)transferase] S-(2-methylbutanoyl)dihydrolipoyllysine (R03174, EC 2.3.1.168). Catalysed by 2-oxoisovalerate dehydrogenase E2 component (dihydrolipoyl transacylase): GJV80_19630.
(S,S)-Butane-2,3-diol <=> (S)-Acetoin. (S,S)-Butane-2,3-diol + NAD+ <=> (S)-Acetoin + NADH + H+ (R03707, EC 1.1.1.76). Catalysed by meso-butanediol dehydrogenase / (S,S)-butanediol dehydrogenase / diacetyl reductase: GJV80_11085.
5'-Phosphoribosylglycinamide <=> 5'-Phosphoribosyl-N-formylglycinamide. 10-Formyltetrahydrofolate + 5'-Phosphoribosylglycinamide <=> Tetrahydrofolate + 5'-Phosphoribosyl-N-formylglycinamide (R04325, EC 2.1.2.2). Catalysed by phosphoribosylglycinamide formyltransferase 1: GJV80_07345, GJV80_22635.
5'-Phosphoribosyl-N-formylglycinamide <=> 2-(Formamido)-N1-(5'-phosphoribosyl)acetamidine. ATP + 5'-Phosphoribosyl-N-formylglycinamide + L-Glutamine + H2O <=> ADP + Orthophosphate + 2-(Formamido)-N1-(5'-phosphoribosyl)acetamidine + L-Glutamate (R04463, EC 6.3.5.3). Catalysed by phosphoribosylformylglycinamidine synthase subunit PurS: purS (GJV80_20300); phosphoribosylformylglycinamidine synthase subunit PurQ / glutaminase: purQ; phosphoribosylformylglycinamidine synthase subunit PurL: purL (GJV80_20315).
2-(Formamido)-N1-(5'-phosphoribosyl)acetamidine <=> Aminoimidazole ribotide. ATP + 2-(Formamido)-N1-(5'-phosphoribosyl)acetamidine <=> ADP + Orthophosphate + Aminoimidazole ribotide (R04208, EC 6.3.3.1). Catalysed by phosphoribosylformylglycinamidine cyclo-ligase: GJV80_20355.
Aminoimidazole ribotide <=> 5-Carboxyamino-1-(5-phospho-D-ribosyl)imidazole. ATP + Aminoimidazole ribotide + HCO3- <=> ADP + Orthophosphate + 5-Carboxyamino-1-(5-phospho-D-ribosyl)imidazole (R07404, EC 6.3.4.18). Catalysed by 5-(carboxyamino)imidazole ribonucleotide synthase: GJV80_23005.
5-Carboxyamino-1-(5-phospho-D-ribosyl)imidazole <=> 1-(5-Phospho-D-ribosyl)-5-amino-4-imidazolecarboxylate (R07405, EC 5.4.99.18). Catalysed by 5-(carboxyamino)imidazole ribonucleotide mutase: purE (GJV80_23010).
1-(5-Phospho-D-ribosyl)-5-amino-4-imidazolecarboxylate <=> 1-(5'-Phosphoribosyl)-5-amino-4-(N-succinocarboxamide)-imidazole. ATP + 1-(5-Phospho-D-ribosyl)-5-amino-4-imidazolecarboxylate + L-Aspartate <=> ADP + Orthophosphate + 1-(5'-Phosphoribosyl)-5-amino-4-(N-succinocarboxamide)-imidazole (R04591, EC 6.3.2.6). Catalysed by phosphoribosylaminoimidazole-succinocarboxamide synthase: GJV80_07265, GJV80_20295.
1-(5'-Phosphoribosyl)-5-amino-4-(N-succinocarboxamide)-imidazole <=> 1-(5'-Phosphoribosyl)-5-amino-4-imidazolecarboxamide. 1-(5'-Phosphoribosyl)-5-amino-4-(N-succinocarboxamide)-imidazole <=> Fumarate + 1-(5'-Phosphoribosyl)-5-amino-4-imidazolecarboxamide (R04559, EC 4.3.2.2). Catalysed by adenylosuccinate lyase: GJV80_20250.
1-(5'-Phosphoribosyl)-5-amino-4-imidazolecarboxamide <=> 1-(5'-Phosphoribosyl)-5-formamido-4-imidazolecarboxamide. 10-Formyltetrahydrofolate + 1-(5'-Phosphoribosyl)-5-amino-4-imidazolecarboxamide <=> Tetrahydrofolate + 1-(5'-Phosphoribosyl)-5-formamido-4-imidazolecarboxamide (R04560, EC 2.1.2.3). Catalysed by phosphoribosylaminoimidazolecarboxamide formyltransferase / IMP cyclohydrolase: GJV80_12720.
(2S,3S)-3-Hydroxy-2-methylbutanoyl-CoA <=> 2-Methylbut-2-enoyl-CoA. (2S,3S)-3-Hydroxy-2-methylbutanoyl-CoA <=> 2-Methylbut-2-enoyl-CoA + H2O (R04204, EC 4.2.1.17). Catalysed by enoyl-CoA hydratase: GJV80_05620.
2-Octaprenyl-6-methoxy-1,4-benzoquinone <=> 2-Octaprenyl-3-methyl-6-methoxy-1,4-benzoquinone. 2-Octaprenyl-6-methoxy-1,4-benzoquinone + S-Adenosyl-L-methionine <=> 2-Octaprenyl-3-methyl-6-methoxy-1,4-benzoquinone + S-Adenosyl-L-homocysteine (R04990). Catalysed by demethylmenaquinone methyltransferase / 2-methoxy-6-polyprenyl-1,4-benzoquinol methylase: ubiE.
dTDP-6-deoxy-beta-L-talose <=> dTDP-L-rhamnose (R10279, EC 5.1.3.25). Catalysed by dTDP-L-rhamnose 4-epimerase: GJV80_21625.
meso-2,3-Butanediol <=> (R)-Acetoin. meso-2,3-Butanediol + NAD+ <=> (R)-Acetoin + NADH + H+ (R10505, EC 1.1.1.-). Catalysed by meso-butanediol dehydrogenase / (S,S)-butanediol dehydrogenase / diacetyl reductase: GJV80_11085.
Very-long-chain acyl-CoA <=> Very-long-chain alpha-carboxyacyl-CoA. ATP + Very-long-chain acyl-CoA + HCO3- <=> ADP + Orthophosphate + Very-long-chain alpha-carboxyacyl-CoA (R13256, EC 6.4.1.-). Catalysed by acetyl-CoA/propionyl-CoA/long-chain acyl-CoA carboxylase, biotin carboxylase, biotin carboxyl carrier protein: GJV80_22855; propionyl-CoA/long-chain acyl-CoA carboxylase carboxyl transferase subunit: GJV80_22955.
Links Very-long-chain acyl-[acyl-carrier protein] and Very-long-chain trans-2-enoyl-[acyl-carrier protein]. Very-long-chain acyl-[acyl-carrier protein] + NAD+ <=> Very-long-chain trans-2-enoyl-[acyl-carrier protein] + NADH + H+ (R13265, EC 1.3.1.118). Catalysed by meromycolic acid enoyl-[acyl-carrier protein] reductase: fabI.
UDP-glucose <=> D-Glucose 1-phosphate. UTP + D-Glucose 1-phosphate <=> Diphosphate + UDP-glucose (R00289, EC 2.7.7.9). Catalysed by UTP--glucose-1-phosphate uridylyltransferase: GJV80_13285.
D-Fructose <=> D-Fructose 6-phosphate. ATP + D-Fructose <=> ADP + D-Fructose 6-phosphate (R00760, EC 2.7.1.4). Catalysed by fructokinase: GJV80_01630.
Sucrose <=> D-Fructose. Sucrose + H2O <=> D-Fructose + D-Glucose (R00801, EC 3.2.1.26). Catalysed by beta-fructofuranosidase: GJV80_10320.
UDP-glucose <=> alpha,alpha'-Trehalose 6-phosphate. UDP-glucose + alpha-D-Glucose 6-phosphate <=> UDP + alpha,alpha'-Trehalose 6-phosphate (R02737, EC 2.4.1.15). Catalysed by trehalose 6-phosphate synthase: GJV80_02195.
alpha,alpha'-Trehalose 6-phosphate <=> alpha,alpha-Trehalose. alpha,alpha'-Trehalose 6-phosphate + H2O <=> alpha,alpha-Trehalose + Orthophosphate (R02778, EC 3.1.3.12). Catalysed by trehalose 6-phosphate phosphatase: otsB (GJV80_02200).
Links UDP-glucose and UDP-6-sulfoquinovose. UDP-glucose + Sulfite <=> UDP-6-sulfoquinovose + H2O (R05775, EC 3.13.1.1). Catalysed by UDP-sulfoquinovose synthase: GJV80_11155.
(S)-3-Methyl-2-oxopentanoic acid + Enzyme N6-(lipoyl)lysine <=> [Dihydrolipoyllysine-residue (2-methylpropanoyl)transferase] S-(2-methylbutanoyl)dihydrolipoyllysine + CO2 (R04225, EC 1.2.4.4). Catalysed by 2-oxoisovalerate dehydrogenase E1 component subunit alpha: pdhA (GJV80_19620); 2-oxoisovalerate dehydrogenase E1 component subunit beta: GJV80_19625; 2-oxoisovalerate dehydrogenase E1 component: GJV80_22790.
Prephytoene diphosphate <=> all-trans-Phytoene + Diphosphate (R07270, EC 2.5.1.32). Catalysed by 15-cis-phytoene synthase: GJV80_17615.
Enzyme N6-(dihydrolipoyl)lysine + NAD+ <=> Enzyme N6-(lipoyl)lysine + NADH + H+ (R07618, EC 1.8.1.4). Catalysed by dihydrolipoyl dehydrogenase: lpdA, GJV80_11750.
Long-chain acyl-[acyl-carrier protein] + NAD+ <=> Long-chain trans-2-enoyl-[acyl-carrier protein] + NADH + H+ (R13261, EC 1.3.1.118). Catalysed by meromycolic acid enoyl-[acyl-carrier protein] reductase: fabI.

[Other genes on the map]
GJV80_15175: pyruvate, phosphate dikinase [K01006; EC 2.7.9.1]

[Modules complete in this genome]
Valine/isoleucine biosynthesis, pyruvate => valine / 2-oxobutanoate => isoleucine (M00019)
Riboflavin biosynthesis, plants and bacteria, GTP => riboflavin/FMN/FAD (M00125)
C10-C20 isoprenoid biosynthesis, bacteria (M00364)
C10-C20 isoprenoid biosynthesis, archaea (M00365)
Histidine biosynthesis, PRPP => histidine (M00026)
Threonine biosynthesis, aspartate => homoserine => threonine (M00018)
Lycopene biosynthesis, geranylgeranyl-PP => lycopene (M00097)
Leucine biosynthesis, 2-oxoisovalerate => 2-oxoisocaproate (M00432)
dTDP-L-Rha biosynthesis, Glc-1P => dTDP-L-Rha (M00793)

[Related pathways]
Glycolysis / Gluconeogenesis; Citrate cycle (TCA cycle); Pentose phosphate pathway; Ascorbate and aldarate metabolism; Ubiquinone and other terpenoid-quinone biosynthesis; Arginine biosynthesis; Purine metabolism; Alanine, aspartate and glutamate metabolism; Glycine, serine and threonine metabolism; Monobactam biosynthesis; Cysteine and methionine metabolism; Valine, leucine and isoleucine degradation; Valine, leucine and isoleucine biosynthesis; Lysine biosynthesis; Penicillin and cephalosporin biosynthesis; Carbapenem biosynthesis; Histidine metabolism; Tryptophan metabolism; Phenylalanine, tyrosine and tryptophan biosynthesis; Novobiocin biosynthesis; Cyanoamino acid metabolism; Starch and sucrose metabolism; Streptomycin biosynthesis; Polyketide sugar unit biosynthesis; Acarbose and validamycin biosynthesis; Glycerophospholipid metabolism; alpha-Linolenic acid metabolism; Glyoxylate and dicarboxylate metabolism; Butanoate metabolism; Riboflavin metabolism; Pantothenate and CoA biosynthesis; Porphyrin metabolism; Terpenoid backbone biosynthesis; Carotenoid biosynthesis; Biosynthesis of various plant secondary metabolites; Biosynthesis of vancomycin group antibiotics; Biosynthesis of enediyne antibiotics
